output_pathwaytools_CFT073 (PaulineGHG/aucomana): 2-methylcitrate cycle II
Organism: an organism or community that the file does not name
4 reactions and 4 genes.

1. Aconitate hydratase 2
   (2R,3S)-2-methylisocitrate <=> cis-2-methylaconitate + H2O  (cytosol)
   Genes: c0147

2. Probable methylisocitrate lyase
   (2R,3S)-2-methylisocitrate <=> succinate + pyruvate  (cytosol)
   Genes: c0451

3. Propionate--CoA ligase
   coenzyme A + propanoate + ATP => propanoyl-CoA + diphosphate + AMP  (cytosol)
   Genes: c0454

4. 2-methylcitrate synthase
   propanoyl-CoA + H2O + oxaloacetate <=> (2S,3S)-2-methylcitrate + coenzyme A + H+  (cytosol)
   Genes: c0452